One subsystem of AGORA2 Bacillus cereus BAG2X1 1, a genome-scale metabolic model of Bacillus cereus BAG2X1 1, version 2.01: 12 reactions and 16 genes.

reaction | equation | compartment | EC | gene rule | PMID
acyl-carrier protein synthase | apoprotein + CoA -> acyl carrier protein + H+ + adenosine 3,5-bismonophosphate(4-) | cytosol | 2.7.8.7 | ICU_RS22575 or ICU_RS23970 | -
ATP:Pantothenate 4-Phosphotransferase | ATP + pantetheine <-> ADP + H+ + Pantetheine 4-phosphate | cytosol | 2.7.1.33 | 1053179.3.2307_8.peg or 1053179.3.5245_9.peg | -
Phosphopantetheine Adenylyltransferase (Ec 2.7.7.3) | ATP + H+ + Pantetheine 4-phosphate -> Dephospho-CoA + Diphosphate | cytosol | - | 1053179.3.1467_15.peg or 1053179.3.4374_16.peg | -
Dephospho Coenzyme A Kinase | ATP + Dephospho-CoA -> ADP + CoA + H+ | cytosol | 2.7.1.24 | 1053179.3.836_12.peg | -
2 dehydropantoate formaldehyde lyase 3 methyl 2 oxobutanoate forming | 2-Dehydropantoate <-> 3-methyl-2-oxobutanoate + formaldehyde | cytosol | - | ICU_RS22235 | -
3-methyl-2-oxobutanoate hydroxymethyltransferase | 3-methyl-2-oxobutanoate + H2O + 5,10-Methylenetetrahydrofolate -> 2-Dehydropantoate + 5,6,7,8-Tetrahydrofolate | cytosol | 2.1.2.11 | 1053179.3.3354.peg | -
2-dehydropantoate 2-reductase | 2-Dehydropantoate + H+ + NADPH -> NADP+ + (R)-Pantoate | cytosol | 1.1.1.169 | 1053179.3.1476.peg or 1053179.3.3099.peg | -
pantothenate synthase | beta-alanine + ATP + (R)-Pantoate -> AMP + H+ + (R)-Pantothenate + Diphosphate | cytosol | 6.3.2.1 | 1053179.3.3353.peg | -
Pantothenate Kinase | ATP + (R)-Pantothenate -> D-4-Phosphopantothenate + ADP + H+ | cytosol | 2.7.1.33 | 1053179.3.2307_8.peg or 1053179.3.5245_9.peg | -
Phosphopantothenate-Cysteine Ligase | D-4-Phosphopantothenate + ATP + L-cysteine -> N-((R)-4-Phosphopantothenoyl)-L-cysteine + AMP + H+ + Diphosphate | cytosol | 6.3.2.-, 6.3.2.5 | ICU_RS07680 or ICU_RS11430 | -
Phosphopantothenoylcysteine Decarboxylase | N-((R)-4-Phosphopantothenoyl)-L-cysteine + H+ -> CO2 + Pantetheine 4-phosphate | cytosol | 4.1.1.36 | 1053179.3.1528.peg | -
(R)-4-Phosphopantothenate:L-Cysteine Ligase Ec:6.3.2.5 | D-4-Phosphopantothenate + CTP + L-cysteine -> N-((R)-4-Phosphopantothenoyl)-L-cysteine + CMP + H+ + Diphosphate | cytosol | 6.3.2.5 | 1053179.3.1528.peg or 1053179.3.2295.peg | -

Genes: ICU_RS22235, ICU_RS22575, ICU_RS23970, 1053179.3.836_12.peg, 1053179.3.1476.peg, 1053179.3.3099.peg, 1053179.3.3354.peg, 1053179.3.3353.peg, 1053179.3.2307_8.peg, 1053179.3.5245_9.peg, 1053179.3.1528.peg, ICU_RS07680, ICU_RS11430, 1053179.3.1467_15.peg, 1053179.3.4374_16.peg, 1053179.3.2295.peg

Subsystem: CoA synthesis